Transport, extracellular in an organism or community that the file does not name (part 1 of 4)
Subsystem of tmpcompute (MatheusAmorim7/archivesforfastcore), a genome-scale metabolic model of an organism or community that the file does not name. It holds 849 reactions.
The model file names no subsystems; reactions are grouped by the subsystem or pathway that their identifiers have in BiGG, VMH, KEGG or MetaCyc, so a group may be only a fragment of its pathway.

- ApoA1(c) [cyto] <-> ApoA1(s) [ext]. Vesicular transport, no gene assigned.
- Bilirubin-bisglucuronoside(r) [golErMi] + ATP(r) [golErMi] + H2O(r) [golErMi] -> Bilirubin-bisglucuronoside(b) [bile] + ADP(r) [golErMi] + Pi(r) [golErMi]. ATP-binding Cassette (ABC) TCDB:3.A.1.208.9, no gene assigned.
- Orotate(s) [ext] <-> Orotate(c) [cyto]. Postulated transport reaction, no gene assigned.
- FAD(s) [ext] <-> FAD(c) [cyto]. Facilitated diffusion, no gene assigned.
- Pyridoxal-P(s) [ext] <-> Pyridoxal-P(c) [cyto]. Diffusion, no gene assigned.
- UTP(c) [cyto] <-> UTP(s) [ext]. Facilitated diffusion, no gene assigned.
- beta-Alanine(c) [cyto] <-> beta-Alanine(s) [ext]. Amino acid transporter ATB0+ Facilitated diffusion, no gene assigned.
- Cholesterol(r) [golErMi] + 2 ATP(r) [golErMi] + 2 H2O(r) [golErMi] -> Cholesterol(b) [bile] + 2 ADP(r) [golErMi] + 2 Pi(r) [golErMi]. ATP-binding Cassette (ABC) TCDB:3.A.1.204.5, no gene assigned.
- H2S(c) [cyto] <-> H2S(s) [ext]. Free diffusion, no gene assigned.
- Creatine(c) [cyto] <-> Creatine(s) [ext]. Neurotransmitter:Sodium Symporter (NSS) TCDB:2.A.22.3.4, no gene assigned.
- Glycocholate(s) [ext] + Lepidimoide(s) [ext] <-> Glycocholate(c) [cyto] + Lepidimoide(c) [cyto]. Na(+)/bile acid cotransporter Active transport, no gene assigned.
- Glycocholate(s) [ext] + HCO3-(c) [cyto] + GSH(c) [cyto] <-> Glycocholate(c) [cyto] + HCO3-(s) [ext] + GSH(s) [ext]. Resistance-Nodulation-Cell Division (RND) TCDB:2.A.60.1.14, no gene assigned.
- Cholate(s) [ext] + HCO3-(c) [cyto] + GSH(c) [cyto] <-> Cholate(c) [cyto] + HCO3-(s) [ext] + GSH(s) [ext]. Resistance-Nodulation-Cell Division (RND) TCDB:2.A.60.1.14, no gene assigned.
- Taurocholate(s) [ext] + HCO3-(c) [cyto] + GSH(c) [cyto] <-> Taurocholate(c) [cyto] + HCO3-(s) [ext] + GSH(s) [ext]. Resistance-Nodulation-Cell Division (RND) TCDB:2.A.60.1.14, no gene assigned.
- Taurochenodeoxycholate(s) [ext] + HCO3-(c) [cyto] + GSH(c) [cyto] <-> Taurochenodeoxycholate(c) [cyto] + HCO3-(s) [ext] + GSH(s) [ext]. Resistance-Nodulation-Cell Division (RND) TCDB:2.A.60.1.14, no gene assigned.
- lithocholate(s) [ext] + HCO3-(c) [cyto] + GSH(c) [cyto] <-> lithocholate(c) [cyto] + HCO3-(s) [ext] + GSH(s) [ext]. Resistance-Nodulation-Cell Division (RND) TCDB:2.A.60.1.14, no gene assigned.
- taurolithocholate(s) [ext] + HCO3-(c) [cyto] + GSH(c) [cyto] <-> taurolithocholate(c) [cyto] + HCO3-(s) [ext] + GSH(s) [ext]. Resistance-Nodulation-Cell Division (RND) TCDB:2.A.60.1.14, no gene assigned.
- glycolithocholate(s) [ext] + HCO3-(c) [cyto] + GSH(c) [cyto] <-> glycolithocholate(c) [cyto] + HCO3-(s) [ext] + GSH(s) [ext]. Resistance-Nodulation-Cell Division (RND) TCDB:2.A.60.1.14, no gene assigned.
- ursodeoxycholate(s) [ext] + HCO3-(c) [cyto] + GSH(c) [cyto] <-> ursodeoxycholate(c) [cyto] + HCO3-(s) [ext] + GSH(s) [ext]. Resistance-Nodulation-Cell Division (RND) TCDB:2.A.60.1.14, no gene assigned.
- tauroursodeoxycholate(s) [ext] + HCO3-(c) [cyto] + GSH(c) [cyto] <-> tauroursodeoxycholate(c) [cyto] + HCO3-(s) [ext] + GSH(s) [ext]. Resistance-Nodulation-Cell Division (RND) TCDB:2.A.60.1.14, no gene assigned.
- glycoursodeoxycholate(s) [ext] + HCO3-(c) [cyto] + GSH(c) [cyto] <-> glycoursodeoxycholate(c) [cyto] + HCO3-(s) [ext] + GSH(s) [ext]. Resistance-Nodulation-Cell Division (RND) TCDB:2.A.60.1.14, no gene assigned.
- sulfoglycolithocholate(s) [ext] + HCO3-(c) [cyto] + GSH(c) [cyto] <-> sulfoglycolithocholate(c) [cyto] + HCO3-(s) [ext] + GSH(s) [ext]. Resistance-Nodulation-Cell Division (RND) TCDB:2.A.60.1.14, no gene assigned.
- sulfotaurolithocholate(s) [ext] + HCO3-(c) [cyto] + GSH(c) [cyto] <-> sulfotaurolithocholate(c) [cyto] + HCO3-(s) [ext] + GSH(s) [ext]. Resistance-Nodulation-Cell Division (RND) TCDB:2.A.60.1.14, no gene assigned.
- Bilirubin(s) [ext] + HCO3-(c) [cyto] + GSH(c) [cyto] <-> Bilirubin(c) [cyto] + HCO3-(s) [ext] + GSH(s) [ext]. Resistance-Nodulation-Cell Division (RND) TCDB:2.A.60.1.14, no gene assigned.
- O-(4-Hydroxy-3,5-diidophenyl)-3,5-diiodo-L-tyrosine(s) [ext] + HCO3-(c) [cyto] + GSH(c) [cyto] <-> O-(4-Hydroxy-3,5-diidophenyl)-3,5-diiodo-L-tyrosine(c) [cyto] + HCO3-(s) [ext] + GSH(s) [ext]. Resistance-Nodulation-Cell Division (RND) TCDB:2.A.60.1.14, no gene assigned.
- Triiodothyronine(s) [ext] + HCO3-(c) [cyto] + GSH(c) [cyto] <-> Triiodothyronine(c) [cyto] + HCO3-(s) [ext] + GSH(s) [ext]. Resistance-Nodulation-Cell Division (RND) TCDB:2.A.60.1.14, no gene assigned.
- reverse-triiodthyronine(s) [ext] + HCO3-(c) [cyto] + GSH(c) [cyto] <-> reverse-triiodthyronine(c) [cyto] + HCO3-(s) [ext] + GSH(s) [ext]. Resistance-Nodulation-Cell Division (RND) TCDB:2.A.60.1.14, no gene assigned.
- prostaglandin-e2(s) [ext] + HCO3-(c) [cyto] + GSH(c) [cyto] <-> prostaglandin-e2(c) [cyto] + HCO3-(s) [ext] + GSH(s) [ext]. Resistance-Nodulation-Cell Division (RND) TCDB:2.A.60.1.14, no gene assigned.
- Leukotriene_C4(s) [ext] + HCO3-(c) [cyto] + GSH(c) [cyto] <-> Leukotriene_C4(c) [cyto] + HCO3-(s) [ext] + GSH(s) [ext]. Resistance-Nodulation-Cell Division (RND) TCDB:2.A.60.1.5, no gene assigned.
- Bilirubin-bisglucuronoside(s) [ext] + HCO3-(c) [cyto] + GSH(c) [cyto] <-> Bilirubin-bisglucuronoside(c) [cyto] + HCO3-(s) [ext] + GSH(s) [ext]. Resistance-Nodulation-Cell Division (RND) TCDB:2.A.60.1.5, no gene assigned.
- thromboxane-b2(s) [ext] + HCO3-(c) [cyto] + GSH(c) [cyto] <-> thromboxane-b2(c) [cyto] + HCO3-(s) [ext] + GSH(s) [ext]. Resistance-Nodulation-Cell Division (RND) TCDB:2.A.60.1.5, no gene assigned.
- leukotriene-e4(s) [ext] + HCO3-(c) [cyto] + GSH(c) [cyto] <-> leukotriene-e4(c) [cyto] + HCO3-(s) [ext] + GSH(s) [ext]. Resistance-Nodulation-Cell Division (RND) TCDB:2.A.60.1.5, no gene assigned.
- Bilirubin-monoglucuronoside(s) [ext] + HCO3-(c) [cyto] + GSH(c) [cyto] <-> Bilirubin-monoglucuronoside(c) [cyto] + HCO3-(s) [ext] + GSH(s) [ext]. Resistance-Nodulation-Cell Division (RND) TCDB:2.A.60.1.5, no gene assigned.
- Histamine(s) [ext] + HCO3-(c) [cyto] + GSH(c) [cyto] <-> Histamine(c) [cyto] + HCO3-(s) [ext] + GSH(s) [ext]. Resistance-Nodulation-Cell Division (RND) TCDB:2.A.60.1.14, no gene assigned.
- Noradrenaline(s) [ext] + HCO3-(c) [cyto] + GSH(c) [cyto] <-> Noradrenaline(c) [cyto] + HCO3-(s) [ext] + GSH(s) [ext]. Resistance-Nodulation-Cell Division (RND) TCDB:2.A.60.1.14, no gene assigned.
- Serotonin(s) [ext] + HCO3-(c) [cyto] + GSH(c) [cyto] <-> Serotonin(c) [cyto] + HCO3-(s) [ext] + GSH(s) [ext]. Resistance-Nodulation-Cell Division (RND) TCDB:2.A.60.1.14, no gene assigned.
- Acetylcholine(s) [ext] + HCO3-(c) [cyto] + GSH(c) [cyto] <-> Acetylcholine(c) [cyto] + HCO3-(s) [ext] + GSH(s) [ext]. Resistance-Nodulation-Cell Division (RND) TCDB:2.A.60.1.14, no gene assigned.
- Dopamine(s) [ext] + HCO3-(c) [cyto] + GSH(c) [cyto] <-> Dopamine(c) [cyto] + HCO3-(s) [ext] + GSH(s) [ext]. Resistance-Nodulation-Cell Division (RND) TCDB:2.A.60.1.14, no gene assigned.
- Arachidonate(s) [ext] + HCO3-(c) [cyto] + GSH(c) [cyto] <-> Arachidonate(c) [cyto] + HCO3-(s) [ext] + GSH(s) [ext]. Resistance-Nodulation-Cell Division (RND) TCDB:2.A.60.1.2, no gene assigned.
- LTD4(s) [ext] + HCO3-(c) [cyto] + GSH(c) [cyto] <-> LTD4(c) [cyto] + HCO3-(s) [ext] + GSH(s) [ext]. Resistance-Nodulation-Cell Division (RND) TCDB:2.A.60.1.2, no gene assigned.
- 20-hydroxy-arachidonate(s) [ext] + HCO3-(c) [cyto] + GSH(c) [cyto] <-> 20-hydroxy-arachidonate(c) [cyto] + HCO3-(s) [ext] + GSH(s) [ext]. Resistance-Nodulation-Cell Division (RND) TCDB:2.A.60.1.2, no gene assigned.
- leukotriene-a4(s) [ext] + HCO3-(c) [cyto] + GSH(c) [cyto] <-> leukotriene-a4(c) [cyto] + HCO3-(s) [ext] + GSH(s) [ext]. Resistance-Nodulation-Cell Division (RND) TCDB:2.A.60.1.2, no gene assigned.
- leukotriene-b4(s) [ext] + HCO3-(c) [cyto] + GSH(c) [cyto] <-> leukotriene-b4(c) [cyto] + HCO3-(s) [ext] + GSH(s) [ext]. Resistance-Nodulation-Cell Division (RND) TCDB:2.A.60.1.2, no gene assigned.
- leukotriene-f4(s) [ext] + HCO3-(c) [cyto] + GSH(c) [cyto] <-> leukotriene-f4(c) [cyto] + HCO3-(s) [ext] + GSH(s) [ext]. Resistance-Nodulation-Cell Division (RND) TCDB:2.A.60.1.2, no gene assigned.
- prostaglandin-a1(s) [ext] + HCO3-(c) [cyto] + GSH(c) [cyto] <-> prostaglandin-a1(c) [cyto] + HCO3-(s) [ext] + GSH(s) [ext]. Resistance-Nodulation-Cell Division (RND) TCDB:2.A.60.1.2, no gene assigned.
- prostaglandin-a2(s) [ext] + HCO3-(c) [cyto] + GSH(c) [cyto] <-> prostaglandin-a2(c) [cyto] + HCO3-(s) [ext] + GSH(s) [ext]. Resistance-Nodulation-Cell Division (RND) TCDB:2.A.60.1.2, no gene assigned.
- prostaglandin-b1(s) [ext] + HCO3-(c) [cyto] + GSH(c) [cyto] <-> prostaglandin-b1(c) [cyto] + HCO3-(s) [ext] + GSH(s) [ext]. Resistance-Nodulation-Cell Division (RND) TCDB:2.A.60.1.2, no gene assigned.
- prostaglandin-b2(s) [ext] + HCO3-(c) [cyto] + GSH(c) [cyto] <-> prostaglandin-b2(c) [cyto] + HCO3-(s) [ext] + GSH(s) [ext]. Resistance-Nodulation-Cell Division (RND) TCDB:2.A.60.1.2, no gene assigned.
- prostaglandin-c1(s) [ext] + HCO3-(c) [cyto] + GSH(c) [cyto] <-> prostaglandin-c1(c) [cyto] + HCO3-(s) [ext] + GSH(s) [ext]. Resistance-Nodulation-Cell Division (RND) TCDB:2.A.60.1.2, no gene assigned.
- prostaglandin-c2(s) [ext] + HCO3-(c) [cyto] + GSH(c) [cyto] <-> prostaglandin-c2(c) [cyto] + HCO3-(s) [ext] + GSH(s) [ext]. Resistance-Nodulation-Cell Division (RND) TCDB:2.A.60.1.2, no gene assigned.
- prostaglandin-d1(s) [ext] + HCO3-(c) [cyto] + GSH(c) [cyto] <-> prostaglandin-d1(c) [cyto] + HCO3-(s) [ext] + GSH(s) [ext]. Resistance-Nodulation-Cell Division (RND) TCDB:2.A.60.1.2, no gene assigned.
- prostaglandin-d2(s) [ext] + HCO3-(c) [cyto] + GSH(c) [cyto] <-> prostaglandin-d2(c) [cyto] + HCO3-(s) [ext] + GSH(s) [ext]. Resistance-Nodulation-Cell Division (RND) TCDB:2.A.60.1.2, no gene assigned.
- prostaglandin-d3(s) [ext] + HCO3-(c) [cyto] + GSH(c) [cyto] <-> prostaglandin-d3(c) [cyto] + HCO3-(s) [ext] + GSH(s) [ext]. Resistance-Nodulation-Cell Division (RND) TCDB:2.A.60.1.2, no gene assigned.
- prostaglandin-e1(s) [ext] + HCO3-(c) [cyto] + GSH(c) [cyto] <-> prostaglandin-e1(c) [cyto] + HCO3-(s) [ext] + GSH(s) [ext]. Resistance-Nodulation-Cell Division (RND) TCDB:2.A.60.1.2, no gene assigned.
- prostaglandin-e3(s) [ext] + HCO3-(c) [cyto] + GSH(c) [cyto] <-> prostaglandin-e3(c) [cyto] + HCO3-(s) [ext] + GSH(s) [ext]. Resistance-Nodulation-Cell Division (RND) TCDB:2.A.60.1.2, no gene assigned.
- prostaglandin-f1alpha(s) [ext] + HCO3-(c) [cyto] + GSH(c) [cyto] <-> prostaglandin-f1alpha(c) [cyto] + HCO3-(s) [ext] + GSH(s) [ext]. Resistance-Nodulation-Cell Division (RND) TCDB:2.A.60.1.2, no gene assigned.
- prostaglandin-f2alpha(s) [ext] + HCO3-(c) [cyto] + GSH(c) [cyto] <-> prostaglandin-f2alpha(c) [cyto] + HCO3-(s) [ext] + GSH(s) [ext]. Resistance-Nodulation-Cell Division (RND) TCDB:2.A.60.1.2, no gene assigned.
- prostaglandin-f2beta(s) [ext] + HCO3-(c) [cyto] + GSH(c) [cyto] <-> prostaglandin-f2beta(c) [cyto] + HCO3-(s) [ext] + GSH(s) [ext]. Resistance-Nodulation-Cell Division (RND) TCDB:2.A.60.1.2, no gene assigned.
- prostaglandin-g2(s) [ext] + HCO3-(c) [cyto] + GSH(c) [cyto] <-> prostaglandin-g2(c) [cyto] + HCO3-(s) [ext] + GSH(s) [ext]. Resistance-Nodulation-Cell Division (RND) TCDB:2.A.60.1.2, no gene assigned.
- prostaglandin-h2(s) [ext] + HCO3-(c) [cyto] + GSH(c) [cyto] <-> prostaglandin-h2(c) [cyto] + HCO3-(s) [ext] + GSH(s) [ext]. Resistance-Nodulation-Cell Division (RND) TCDB:2.A.60.1.2, no gene assigned.
- prostaglandin-i2(s) [ext] + HCO3-(c) [cyto] + GSH(c) [cyto] <-> prostaglandin-i2(c) [cyto] + HCO3-(s) [ext] + GSH(s) [ext]. Resistance-Nodulation-Cell Division (RND) TCDB:2.A.60.1.2, no gene assigned.
- Cholate(s) [ext] + HCO3-(c) [cyto] + glutathionyl-leuc4(c) [cyto] <-> Cholate(c) [cyto] + HCO3-(s) [ext] + glutathionyl-leuc4(s) [ext]. Resistance-Nodulation-Cell Division (RND) TCDB:2.A.60.1.14, no gene assigned.
- Cholate(s) [ext] + HCO3-(c) [cyto] + S-glutathionyl-2-4-dinitrobenzene(c) [cyto] <-> Cholate(c) [cyto] + HCO3-(s) [ext] + S-glutathionyl-2-4-dinitrobenzene(s) [ext]. Resistance-Nodulation-Cell Division (RND) TCDB:2.A.60.1.14, no gene assigned.
- Cholate(s) [ext] + HCO3-(c) [cyto] + S-glutathionyl-ethacrynic-acid(c) [cyto] <-> Cholate(c) [cyto] + HCO3-(s) [ext] + S-glutathionyl-ethacrynic-acid(s) [ext]. Resistance-Nodulation-Cell Division (RND) TCDB:2.A.60.1.14, no gene assigned.
- Glycocholate(s) [ext] + HCO3-(c) [cyto] + glutathionyl-leuc4(c) [cyto] <-> Glycocholate(c) [cyto] + HCO3-(s) [ext] + glutathionyl-leuc4(s) [ext]. Resistance-Nodulation-Cell Division (RND) TCDB:2.A.60.1.14, no gene assigned.
- Glycocholate(s) [ext] + HCO3-(c) [cyto] + S-glutathionyl-2-4-dinitrobenzene(c) [cyto] <-> Glycocholate(c) [cyto] + HCO3-(s) [ext] + S-glutathionyl-2-4-dinitrobenzene(s) [ext]. Resistance-Nodulation-Cell Division (RND) TCDB:2.A.60.1.14, no gene assigned.
- Glycocholate(s) [ext] + HCO3-(c) [cyto] + S-glutathionyl-ethacrynic-acid(c) [cyto] <-> Glycocholate(c) [cyto] + HCO3-(s) [ext] + S-glutathionyl-ethacrynic-acid(s) [ext]. Resistance-Nodulation-Cell Division (RND) TCDB:2.A.60.1.14, no gene assigned.
- Chenodiol(s) [ext] + HCO3-(c) [cyto] + glutathionyl-leuc4(c) [cyto] <-> Chenodiol(c) [cyto] + HCO3-(s) [ext] + glutathionyl-leuc4(s) [ext]. Resistance-Nodulation-Cell Division (RND) TCDB:2.A.60.1.14, no gene assigned.
- Chenodiol(s) [ext] + HCO3-(c) [cyto] + S-glutathionyl-2-4-dinitrobenzene(c) [cyto] <-> Chenodiol(c) [cyto] + HCO3-(s) [ext] + S-glutathionyl-2-4-dinitrobenzene(s) [ext]. Resistance-Nodulation-Cell Division (RND) TCDB:2.A.60.1.14, no gene assigned.
- Chenodiol(s) [ext] + HCO3-(c) [cyto] + S-glutathionyl-ethacrynic-acid(c) [cyto] <-> Chenodiol(c) [cyto] + HCO3-(s) [ext] + S-glutathionyl-ethacrynic-acid(s) [ext]. Resistance-Nodulation-Cell Division (RND) TCDB:2.A.60.1.14, no gene assigned.
- Taurocholate(s) [ext] + HCO3-(c) [cyto] + glutathionyl-leuc4(c) [cyto] <-> Taurocholate(c) [cyto] + HCO3-(s) [ext] + glutathionyl-leuc4(s) [ext]. Resistance-Nodulation-Cell Division (RND) TCDB:2.A.60.1.14, no gene assigned.
- Taurocholate(s) [ext] + HCO3-(c) [cyto] + S-glutathionyl-2-4-dinitrobenzene(c) [cyto] <-> Taurocholate(c) [cyto] + HCO3-(s) [ext] + S-glutathionyl-2-4-dinitrobenzene(s) [ext]. Resistance-Nodulation-Cell Division (RND) TCDB:2.A.60.1.14, no gene assigned.
- Taurocholate(s) [ext] + HCO3-(c) [cyto] + S-glutathionyl-ethacrynic-acid(c) [cyto] <-> Taurocholate(c) [cyto] + HCO3-(s) [ext] + S-glutathionyl-ethacrynic-acid(s) [ext]. Resistance-Nodulation-Cell Division (RND) TCDB:2.A.60.1.14, no gene assigned.
- Taurochenodeoxycholate(s) [ext] + HCO3-(c) [cyto] + glutathionyl-leuc4(c) [cyto] <-> Taurochenodeoxycholate(c) [cyto] + HCO3-(s) [ext] + glutathionyl-leuc4(s) [ext]. Resistance-Nodulation-Cell Division (RND) TCDB:2.A.60.1.14, no gene assigned.
- Taurochenodeoxycholate(s) [ext] + HCO3-(c) [cyto] + S-glutathionyl-2-4-dinitrobenzene(c) [cyto] <-> Taurochenodeoxycholate(c) [cyto] + HCO3-(s) [ext] + S-glutathionyl-2-4-dinitrobenzene(s) [ext]. Resistance-Nodulation-Cell Division (RND) TCDB:2.A.60.1.14, no gene assigned.
- Taurochenodeoxycholate(s) [ext] + HCO3-(c) [cyto] + S-glutathionyl-ethacrynic-acid(c) [cyto] <-> Taurochenodeoxycholate(c) [cyto] + HCO3-(s) [ext] + S-glutathionyl-ethacrynic-acid(s) [ext]. Resistance-Nodulation-Cell Division (RND) TCDB:2.A.60.1.14, no gene assigned.
- lithocholate(s) [ext] + HCO3-(c) [cyto] + glutathionyl-leuc4(c) [cyto] <-> lithocholate(c) [cyto] + HCO3-(s) [ext] + glutathionyl-leuc4(s) [ext]. Resistance-Nodulation-Cell Division (RND) TCDB:2.A.60.1.14, no gene assigned.
- lithocholate(s) [ext] + HCO3-(c) [cyto] + S-glutathionyl-2-4-dinitrobenzene(c) [cyto] <-> lithocholate(c) [cyto] + HCO3-(s) [ext] + S-glutathionyl-2-4-dinitrobenzene(s) [ext]. Resistance-Nodulation-Cell Division (RND) TCDB:2.A.60.1.14, no gene assigned.
- lithocholate(s) [ext] + HCO3-(c) [cyto] + S-glutathionyl-ethacrynic-acid(c) [cyto] <-> lithocholate(c) [cyto] + HCO3-(s) [ext] + S-glutathionyl-ethacrynic-acid(s) [ext]. Resistance-Nodulation-Cell Division (RND) TCDB:2.A.60.1.14, no gene assigned.
- taurolithocholate(s) [ext] + HCO3-(c) [cyto] + glutathionyl-leuc4(c) [cyto] <-> taurolithocholate(c) [cyto] + HCO3-(s) [ext] + glutathionyl-leuc4(s) [ext]. Resistance-Nodulation-Cell Division (RND) TCDB:2.A.60.1.14, no gene assigned.
- taurolithocholate(s) [ext] + HCO3-(c) [cyto] + S-glutathionyl-2-4-dinitrobenzene(c) [cyto] <-> taurolithocholate(c) [cyto] + HCO3-(s) [ext] + S-glutathionyl-2-4-dinitrobenzene(s) [ext]. Resistance-Nodulation-Cell Division (RND) TCDB:2.A.60.1.14, no gene assigned.
- taurolithocholate(s) [ext] + HCO3-(c) [cyto] + S-glutathionyl-ethacrynic-acid(c) [cyto] <-> taurolithocholate(c) [cyto] + HCO3-(s) [ext] + S-glutathionyl-ethacrynic-acid(s) [ext]. Resistance-Nodulation-Cell Division (RND) TCDB:2.A.60.1.14, no gene assigned.
- glycolithocholate(s) [ext] + HCO3-(c) [cyto] + glutathionyl-leuc4(c) [cyto] <-> glycolithocholate(c) [cyto] + HCO3-(s) [ext] + glutathionyl-leuc4(s) [ext]. Resistance-Nodulation-Cell Division (RND) TCDB:2.A.60.1.14, no gene assigned.
- glycolithocholate(s) [ext] + HCO3-(c) [cyto] + S-glutathionyl-2-4-dinitrobenzene(c) [cyto] <-> glycolithocholate(c) [cyto] + HCO3-(s) [ext] + S-glutathionyl-2-4-dinitrobenzene(s) [ext]. Resistance-Nodulation-Cell Division (RND) TCDB:2.A.60.1.14, no gene assigned.
- glycolithocholate(s) [ext] + HCO3-(c) [cyto] + S-glutathionyl-ethacrynic-acid(c) [cyto] <-> glycolithocholate(c) [cyto] + HCO3-(s) [ext] + S-glutathionyl-ethacrynic-acid(s) [ext]. Resistance-Nodulation-Cell Division (RND) TCDB:2.A.60.1.14, no gene assigned.
- ursodeoxycholate(s) [ext] + HCO3-(c) [cyto] + glutathionyl-leuc4(c) [cyto] <-> ursodeoxycholate(c) [cyto] + HCO3-(s) [ext] + glutathionyl-leuc4(s) [ext]. Resistance-Nodulation-Cell Division (RND) TCDB:2.A.60.1.14, no gene assigned.
- ursodeoxycholate(s) [ext] + HCO3-(c) [cyto] + S-glutathionyl-2-4-dinitrobenzene(c) [cyto] <-> ursodeoxycholate(c) [cyto] + HCO3-(s) [ext] + S-glutathionyl-2-4-dinitrobenzene(s) [ext]. Resistance-Nodulation-Cell Division (RND) TCDB:2.A.60.1.14, no gene assigned.
- ursodeoxycholate(s) [ext] + HCO3-(c) [cyto] + S-glutathionyl-ethacrynic-acid(c) [cyto] <-> ursodeoxycholate(c) [cyto] + HCO3-(s) [ext] + S-glutathionyl-ethacrynic-acid(s) [ext]. Resistance-Nodulation-Cell Division (RND) TCDB:2.A.60.1.14, no gene assigned.
- tauroursodeoxycholate(s) [ext] + HCO3-(c) [cyto] + glutathionyl-leuc4(c) [cyto] <-> tauroursodeoxycholate(c) [cyto] + HCO3-(s) [ext] + glutathionyl-leuc4(s) [ext]. Resistance-Nodulation-Cell Division (RND) TCDB:2.A.60.1.14, no gene assigned.
- tauroursodeoxycholate(s) [ext] + HCO3-(c) [cyto] + S-glutathionyl-2-4-dinitrobenzene(c) [cyto] <-> tauroursodeoxycholate(c) [cyto] + HCO3-(s) [ext] + S-glutathionyl-2-4-dinitrobenzene(s) [ext]. Resistance-Nodulation-Cell Division (RND) TCDB:2.A.60.1.14, no gene assigned.
- tauroursodeoxycholate(s) [ext] + HCO3-(c) [cyto] + S-glutathionyl-ethacrynic-acid(c) [cyto] <-> tauroursodeoxycholate(c) [cyto] + HCO3-(s) [ext] + S-glutathionyl-ethacrynic-acid(s) [ext]. Resistance-Nodulation-Cell Division (RND) TCDB:2.A.60.1.14, no gene assigned.
- glycoursodeoxycholate(s) [ext] + HCO3-(c) [cyto] + glutathionyl-leuc4(c) [cyto] <-> glycoursodeoxycholate(c) [cyto] + HCO3-(s) [ext] + glutathionyl-leuc4(s) [ext]. Resistance-Nodulation-Cell Division (RND) TCDB:2.A.60.1.14, no gene assigned.
- glycoursodeoxycholate(s) [ext] + HCO3-(c) [cyto] + S-glutathionyl-2-4-dinitrobenzene(c) [cyto] <-> glycoursodeoxycholate(c) [cyto] + HCO3-(s) [ext] + S-glutathionyl-2-4-dinitrobenzene(s) [ext]. Resistance-Nodulation-Cell Division (RND) TCDB:2.A.60.1.14, no gene assigned.
- glycoursodeoxycholate(s) [ext] + HCO3-(c) [cyto] + S-glutathionyl-ethacrynic-acid(c) [cyto] <-> glycoursodeoxycholate(c) [cyto] + HCO3-(s) [ext] + S-glutathionyl-ethacrynic-acid(s) [ext]. Resistance-Nodulation-Cell Division (RND) TCDB:2.A.60.1.14, no gene assigned.
- sulfoglycolithocholate(s) [ext] + HCO3-(c) [cyto] + glutathionyl-leuc4(c) [cyto] <-> sulfoglycolithocholate(c) [cyto] + HCO3-(s) [ext] + glutathionyl-leuc4(s) [ext]. Resistance-Nodulation-Cell Division (RND) TCDB:2.A.60.1.14, no gene assigned.
- sulfoglycolithocholate(s) [ext] + HCO3-(c) [cyto] + S-glutathionyl-2-4-dinitrobenzene(c) [cyto] <-> sulfoglycolithocholate(c) [cyto] + HCO3-(s) [ext] + S-glutathionyl-2-4-dinitrobenzene(s) [ext]. Resistance-Nodulation-Cell Division (RND) TCDB:2.A.60.1.14, no gene assigned.
- sulfoglycolithocholate(s) [ext] + HCO3-(c) [cyto] + S-glutathionyl-ethacrynic-acid(c) [cyto] <-> sulfoglycolithocholate(c) [cyto] + HCO3-(s) [ext] + S-glutathionyl-ethacrynic-acid(s) [ext]. Resistance-Nodulation-Cell Division (RND) TCDB:2.A.60.1.14, no gene assigned.
- sulfotaurolithocholate(s) [ext] + HCO3-(c) [cyto] + glutathionyl-leuc4(c) [cyto] <-> sulfotaurolithocholate(c) [cyto] + HCO3-(s) [ext] + glutathionyl-leuc4(s) [ext]. Resistance-Nodulation-Cell Division (RND) TCDB:2.A.60.1.14, no gene assigned.
- sulfotaurolithocholate(s) [ext] + HCO3-(c) [cyto] + S-glutathionyl-2-4-dinitrobenzene(c) [cyto] <-> sulfotaurolithocholate(c) [cyto] + HCO3-(s) [ext] + S-glutathionyl-2-4-dinitrobenzene(s) [ext]. Resistance-Nodulation-Cell Division (RND) TCDB:2.A.60.1.14, no gene assigned.
- sulfotaurolithocholate(s) [ext] + HCO3-(c) [cyto] + S-glutathionyl-ethacrynic-acid(c) [cyto] <-> sulfotaurolithocholate(c) [cyto] + HCO3-(s) [ext] + S-glutathionyl-ethacrynic-acid(s) [ext]. Resistance-Nodulation-Cell Division (RND) TCDB:2.A.60.1.14, no gene assigned.
- sulfochenodeoxycholate(s) [ext] + HCO3-(c) [cyto] + glutathionyl-leuc4(c) [cyto] <-> sulfochenodeoxycholate(c) [cyto] + HCO3-(s) [ext] + glutathionyl-leuc4(s) [ext]. Resistance-Nodulation-Cell Division (RND) TCDB:2.A.60.1.14, no gene assigned.
- sulfochenodeoxycholate(s) [ext] + HCO3-(c) [cyto] + S-glutathionyl-2-4-dinitrobenzene(c) [cyto] <-> sulfochenodeoxycholate(c) [cyto] + HCO3-(s) [ext] + S-glutathionyl-2-4-dinitrobenzene(s) [ext]. Resistance-Nodulation-Cell Division (RND) TCDB:2.A.60.1.14, no gene assigned.
- sulfochenodeoxycholate(s) [ext] + HCO3-(c) [cyto] + S-glutathionyl-ethacrynic-acid(c) [cyto] <-> sulfochenodeoxycholate(c) [cyto] + HCO3-(s) [ext] + S-glutathionyl-ethacrynic-acid(s) [ext]. Resistance-Nodulation-Cell Division (RND) TCDB:2.A.60.1.14, no gene assigned.
- Bilirubin(s) [ext] + HCO3-(c) [cyto] + glutathionyl-leuc4(c) [cyto] <-> Bilirubin(c) [cyto] + HCO3-(s) [ext] + glutathionyl-leuc4(s) [ext]. Resistance-Nodulation-Cell Division (RND) TCDB:2.A.60.1.14, no gene assigned.
- Bilirubin(s) [ext] + HCO3-(c) [cyto] + S-glutathionyl-2-4-dinitrobenzene(c) [cyto] <-> Bilirubin(c) [cyto] + HCO3-(s) [ext] + S-glutathionyl-2-4-dinitrobenzene(s) [ext]. Resistance-Nodulation-Cell Division (RND) TCDB:2.A.60.1.14, no gene assigned.
- Bilirubin(s) [ext] + HCO3-(c) [cyto] + S-glutathionyl-ethacrynic-acid(c) [cyto] <-> Bilirubin(c) [cyto] + HCO3-(s) [ext] + S-glutathionyl-ethacrynic-acid(s) [ext]. Resistance-Nodulation-Cell Division (RND) TCDB:2.A.60.1.14, no gene assigned.
- O-(4-Hydroxy-3,5-diidophenyl)-3,5-diiodo-L-tyrosine(s) [ext] + HCO3-(c) [cyto] + glutathionyl-leuc4(c) [cyto] <-> O-(4-Hydroxy-3,5-diidophenyl)-3,5-diiodo-L-tyrosine(c) [cyto] + HCO3-(s) [ext] + glutathionyl-leuc4(s) [ext]. Resistance-Nodulation-Cell Division (RND) TCDB:2.A.60.1.14, no gene assigned.
- O-(4-Hydroxy-3,5-diidophenyl)-3,5-diiodo-L-tyrosine(s) [ext] + HCO3-(c) [cyto] + S-glutathionyl-2-4-dinitrobenzene(c) [cyto] <-> O-(4-Hydroxy-3,5-diidophenyl)-3,5-diiodo-L-tyrosine(c) [cyto] + HCO3-(s) [ext] + S-glutathionyl-2-4-dinitrobenzene(s) [ext]. Resistance-Nodulation-Cell Division (RND) TCDB:2.A.60.1.14, no gene assigned.
- O-(4-Hydroxy-3,5-diidophenyl)-3,5-diiodo-L-tyrosine(s) [ext] + HCO3-(c) [cyto] + S-glutathionyl-ethacrynic-acid(c) [cyto] <-> O-(4-Hydroxy-3,5-diidophenyl)-3,5-diiodo-L-tyrosine(c) [cyto] + HCO3-(s) [ext] + S-glutathionyl-ethacrynic-acid(s) [ext]. Resistance-Nodulation-Cell Division (RND) TCDB:2.A.60.1.14, no gene assigned.
- Triiodothyronine(s) [ext] + HCO3-(c) [cyto] + glutathionyl-leuc4(c) [cyto] <-> Triiodothyronine(c) [cyto] + HCO3-(s) [ext] + glutathionyl-leuc4(s) [ext]. Resistance-Nodulation-Cell Division (RND) TCDB:2.A.60.1.14, no gene assigned.
- Triiodothyronine(s) [ext] + HCO3-(c) [cyto] + S-glutathionyl-2-4-dinitrobenzene(c) [cyto] <-> Triiodothyronine(c) [cyto] + HCO3-(s) [ext] + S-glutathionyl-2-4-dinitrobenzene(s) [ext]. Resistance-Nodulation-Cell Division (RND) TCDB:2.A.60.1.14, no gene assigned.
- Triiodothyronine(s) [ext] + HCO3-(c) [cyto] + S-glutathionyl-ethacrynic-acid(c) [cyto] <-> Triiodothyronine(c) [cyto] + HCO3-(s) [ext] + S-glutathionyl-ethacrynic-acid(s) [ext]. Resistance-Nodulation-Cell Division (RND) TCDB:2.A.60.1.14, no gene assigned.
- reverse-triiodthyronine(s) [ext] + HCO3-(c) [cyto] + glutathionyl-leuc4(c) [cyto] <-> reverse-triiodthyronine(c) [cyto] + HCO3-(s) [ext] + glutathionyl-leuc4(s) [ext]. Resistance-Nodulation-Cell Division (RND) TCDB:2.A.60.1.14, no gene assigned.
- reverse-triiodthyronine(s) [ext] + HCO3-(c) [cyto] + S-glutathionyl-2-4-dinitrobenzene(c) [cyto] <-> reverse-triiodthyronine(c) [cyto] + HCO3-(s) [ext] + S-glutathionyl-2-4-dinitrobenzene(s) [ext]. Resistance-Nodulation-Cell Division (RND) TCDB:2.A.60.1.14, no gene assigned.
- reverse-triiodthyronine(s) [ext] + HCO3-(c) [cyto] + S-glutathionyl-ethacrynic-acid(c) [cyto] <-> reverse-triiodthyronine(c) [cyto] + HCO3-(s) [ext] + S-glutathionyl-ethacrynic-acid(s) [ext]. Resistance-Nodulation-Cell Division (RND) TCDB:2.A.60.1.14, no gene assigned.
- prostaglandin-e2(s) [ext] + HCO3-(c) [cyto] + glutathionyl-leuc4(c) [cyto] <-> prostaglandin-e2(c) [cyto] + HCO3-(s) [ext] + glutathionyl-leuc4(s) [ext]. Resistance-Nodulation-Cell Division (RND) TCDB:2.A.60.1.14, no gene assigned.
- prostaglandin-e2(s) [ext] + HCO3-(c) [cyto] + S-glutathionyl-2-4-dinitrobenzene(c) [cyto] <-> prostaglandin-e2(c) [cyto] + HCO3-(s) [ext] + S-glutathionyl-2-4-dinitrobenzene(s) [ext]. Resistance-Nodulation-Cell Division (RND) TCDB:2.A.60.1.14, no gene assigned.
- prostaglandin-e2(s) [ext] + HCO3-(c) [cyto] + S-glutathionyl-ethacrynic-acid(c) [cyto] <-> prostaglandin-e2(c) [cyto] + HCO3-(s) [ext] + S-glutathionyl-ethacrynic-acid(s) [ext]. Resistance-Nodulation-Cell Division (RND) TCDB:2.A.60.1.14, no gene assigned.
- Arachidonate(s) [ext] + HCO3-(c) [cyto] + glutathionyl-leuc4(c) [cyto] <-> Arachidonate(c) [cyto] + HCO3-(s) [ext] + glutathionyl-leuc4(s) [ext]. Resistance-Nodulation-Cell Division (RND) TCDB:2.A.60.1.5, no gene assigned.
- Arachidonate(c) [cyto] + ATP(c) [cyto] + H2O(c) [cyto] -> Arachidonate(s) [ext] + ADP(c) [cyto] + Pi(c) [cyto]. ATP-binding Cassette (ABC) TCDB:3.A.1.211.1, no gene assigned.
- Arachidonate(s) [ext] + HCO3-(c) [cyto] + S-glutathionyl-2-4-dinitrobenzene(c) [cyto] <-> Arachidonate(c) [cyto] + HCO3-(s) [ext] + S-glutathionyl-2-4-dinitrobenzene(s) [ext]. Resistance-Nodulation-Cell Division (RND) TCDB:2.A.60.1.5, no gene assigned.
- Arachidonate(s) [ext] + HCO3-(c) [cyto] + S-glutathionyl-ethacrynic-acid(c) [cyto] <-> Arachidonate(c) [cyto] + HCO3-(s) [ext] + S-glutathionyl-ethacrynic-acid(s) [ext]. Resistance-Nodulation-Cell Division (RND) TCDB:2.A.60.1.5, no gene assigned.
- Leukotriene_C4(s) [ext] + HCO3-(c) [cyto] + glutathionyl-leuc4(c) [cyto] <-> Leukotriene_C4(c) [cyto] + HCO3-(s) [ext] + glutathionyl-leuc4(s) [ext]. Resistance-Nodulation-Cell Division (RND) TCDB:2.A.60.1.5, no gene assigned.
- Leukotriene_C4(s) [ext] + HCO3-(c) [cyto] + S-glutathionyl-2-4-dinitrobenzene(c) [cyto] <-> Leukotriene_C4(c) [cyto] + HCO3-(s) [ext] + S-glutathionyl-2-4-dinitrobenzene(s) [ext]. Resistance-Nodulation-Cell Division (RND) TCDB:2.A.60.1.5, no gene assigned.
- Leukotriene_C4(s) [ext] + HCO3-(c) [cyto] + S-glutathionyl-ethacrynic-acid(c) [cyto] <-> Leukotriene_C4(c) [cyto] + HCO3-(s) [ext] + S-glutathionyl-ethacrynic-acid(s) [ext]. Resistance-Nodulation-Cell Division (RND) TCDB:2.A.60.1.5, no gene assigned.
- Estrone_3-sulfate(s) [ext] + HCO3-(c) [cyto] + glutathionyl-leuc4(c) [cyto] <-> Estrone_3-sulfate(c) [cyto] + HCO3-(s) [ext] + glutathionyl-leuc4(s) [ext]. Resistance-Nodulation-Cell Division (RND) TCDB:2.A.60.1.5, no gene assigned.
- Estrone_3-sulfate(s) [ext] + HCO3-(c) [cyto] + S-glutathionyl-2-4-dinitrobenzene(c) [cyto] <-> Estrone_3-sulfate(c) [cyto] + HCO3-(s) [ext] + S-glutathionyl-2-4-dinitrobenzene(s) [ext]. Resistance-Nodulation-Cell Division (RND) TCDB:2.A.60.1.5, no gene assigned.
- Estrone_3-sulfate(s) [ext] + HCO3-(c) [cyto] + S-glutathionyl-ethacrynic-acid(c) [cyto] <-> Estrone_3-sulfate(c) [cyto] + HCO3-(s) [ext] + S-glutathionyl-ethacrynic-acid(s) [ext]. Resistance-Nodulation-Cell Division (RND) TCDB:2.A.60.1.5, no gene assigned.
- Dehydroepiandrosterone_sulfate(s) [ext] + HCO3-(c) [cyto] + glutathionyl-leuc4(c) [cyto] <-> Dehydroepiandrosterone_sulfate(c) [cyto] + HCO3-(s) [ext] + glutathionyl-leuc4(s) [ext]. Resistance-Nodulation-Cell Division (RND) TCDB:2.A.60.1.5, no gene assigned.
- Dehydroepiandrosterone_sulfate(s) [ext] + HCO3-(c) [cyto] + S-glutathionyl-2-4-dinitrobenzene(c) [cyto] <-> Dehydroepiandrosterone_sulfate(c) [cyto] + HCO3-(s) [ext] + S-glutathionyl-2-4-dinitrobenzene(s) [ext]. Resistance-Nodulation-Cell Division (RND) TCDB:2.A.60.1.5, no gene assigned.
- Dehydroepiandrosterone_sulfate(s) [ext] + HCO3-(c) [cyto] + S-glutathionyl-ethacrynic-acid(c) [cyto] <-> Dehydroepiandrosterone_sulfate(c) [cyto] + HCO3-(s) [ext] + S-glutathionyl-ethacrynic-acid(s) [ext]. Resistance-Nodulation-Cell Division (RND) TCDB:2.A.60.1.5, no gene assigned.
- Bilirubin-bisglucuronoside(s) [ext] + HCO3-(c) [cyto] + glutathionyl-leuc4(c) [cyto] <-> Bilirubin-bisglucuronoside(c) [cyto] + HCO3-(s) [ext] + glutathionyl-leuc4(s) [ext]. Resistance-Nodulation-Cell Division (RND) TCDB:2.A.60.1.5, no gene assigned.
- Bilirubin-bisglucuronoside(s) [ext] + HCO3-(c) [cyto] + S-glutathionyl-2-4-dinitrobenzene(c) [cyto] <-> Bilirubin-bisglucuronoside(c) [cyto] + HCO3-(s) [ext] + S-glutathionyl-2-4-dinitrobenzene(s) [ext]. Resistance-Nodulation-Cell Division (RND) TCDB:2.A.60.1.5, no gene assigned.
- Bilirubin-bisglucuronoside(s) [ext] + HCO3-(c) [cyto] + S-glutathionyl-ethacrynic-acid(c) [cyto] <-> Bilirubin-bisglucuronoside(c) [cyto] + HCO3-(s) [ext] + S-glutathionyl-ethacrynic-acid(s) [ext]. Resistance-Nodulation-Cell Division (RND) TCDB:2.A.60.1.5, no gene assigned.
- LTD4(s) [ext] + HCO3-(c) [cyto] + glutathionyl-leuc4(c) [cyto] <-> LTD4(c) [cyto] + HCO3-(s) [ext] + glutathionyl-leuc4(s) [ext]. Resistance-Nodulation-Cell Division (RND) TCDB:2.A.60.1.5, no gene assigned.
- LTD4(s) [ext] + HCO3-(c) [cyto] + S-glutathionyl-2-4-dinitrobenzene(c) [cyto] <-> LTD4(c) [cyto] + HCO3-(s) [ext] + S-glutathionyl-2-4-dinitrobenzene(s) [ext]. Resistance-Nodulation-Cell Division (RND) TCDB:2.A.60.1.5, no gene assigned.
- LTD4(s) [ext] + HCO3-(c) [cyto] + S-glutathionyl-ethacrynic-acid(c) [cyto] <-> LTD4(c) [cyto] + HCO3-(s) [ext] + S-glutathionyl-ethacrynic-acid(s) [ext]. Resistance-Nodulation-Cell Division (RND) TCDB:2.A.60.1.5, no gene assigned.
- 20-hydroxy-arachidonate(s) [ext] + HCO3-(c) [cyto] + glutathionyl-leuc4(c) [cyto] <-> 20-hydroxy-arachidonate(c) [cyto] + HCO3-(s) [ext] + glutathionyl-leuc4(s) [ext]. Resistance-Nodulation-Cell Division (RND) TCDB:2.A.60.1.5, no gene assigned.
- 20-hydroxy-arachidonate(s) [ext] + HCO3-(c) [cyto] + S-glutathionyl-2-4-dinitrobenzene(c) [cyto] <-> 20-hydroxy-arachidonate(c) [cyto] + HCO3-(s) [ext] + S-glutathionyl-2-4-dinitrobenzene(s) [ext]. Resistance-Nodulation-Cell Division (RND) TCDB:2.A.60.1.5, no gene assigned.
- 20-hydroxy-arachidonate(s) [ext] + HCO3-(c) [cyto] + S-glutathionyl-ethacrynic-acid(c) [cyto] <-> 20-hydroxy-arachidonate(c) [cyto] + HCO3-(s) [ext] + S-glutathionyl-ethacrynic-acid(s) [ext]. Resistance-Nodulation-Cell Division (RND) TCDB:2.A.60.1.5, no gene assigned.
- thromboxane-b2(s) [ext] + HCO3-(c) [cyto] + glutathionyl-leuc4(c) [cyto] <-> thromboxane-b2(c) [cyto] + HCO3-(s) [ext] + glutathionyl-leuc4(s) [ext]. Resistance-Nodulation-Cell Division (RND) TCDB:2.A.60.1.5, no gene assigned.
- thromboxane-b2(s) [ext] + HCO3-(c) [cyto] + S-glutathionyl-2-4-dinitrobenzene(c) [cyto] <-> thromboxane-b2(c) [cyto] + HCO3-(s) [ext] + S-glutathionyl-2-4-dinitrobenzene(s) [ext]. Resistance-Nodulation-Cell Division (RND) TCDB:2.A.60.1.5, no gene assigned.
- thromboxane-b2(s) [ext] + HCO3-(c) [cyto] + S-glutathionyl-ethacrynic-acid(c) [cyto] <-> thromboxane-b2(c) [cyto] + HCO3-(s) [ext] + S-glutathionyl-ethacrynic-acid(s) [ext]. Resistance-Nodulation-Cell Division (RND) TCDB:2.A.60.1.5, no gene assigned.
- leukotriene-a4(s) [ext] + HCO3-(c) [cyto] + glutathionyl-leuc4(c) [cyto] <-> leukotriene-a4(c) [cyto] + HCO3-(s) [ext] + glutathionyl-leuc4(s) [ext]. Resistance-Nodulation-Cell Division (RND) TCDB:2.A.60.1.5, no gene assigned.
- leukotriene-a4(s) [ext] + HCO3-(c) [cyto] + S-glutathionyl-2-4-dinitrobenzene(c) [cyto] <-> leukotriene-a4(c) [cyto] + HCO3-(s) [ext] + S-glutathionyl-2-4-dinitrobenzene(s) [ext]. Resistance-Nodulation-Cell Division (RND) TCDB:2.A.60.1.5, no gene assigned.
- leukotriene-a4(s) [ext] + HCO3-(c) [cyto] + S-glutathionyl-ethacrynic-acid(c) [cyto] <-> leukotriene-a4(c) [cyto] + HCO3-(s) [ext] + S-glutathionyl-ethacrynic-acid(s) [ext]. Resistance-Nodulation-Cell Division (RND) TCDB:2.A.60.1.5, no gene assigned.
- leukotriene-b4(s) [ext] + HCO3-(c) [cyto] + glutathionyl-leuc4(c) [cyto] <-> leukotriene-b4(c) [cyto] + HCO3-(s) [ext] + glutathionyl-leuc4(s) [ext]. Resistance-Nodulation-Cell Division (RND) TCDB:2.A.60.1.5, no gene assigned.
- leukotriene-b4(s) [ext] + HCO3-(c) [cyto] + S-glutathionyl-2-4-dinitrobenzene(c) [cyto] <-> leukotriene-b4(c) [cyto] + HCO3-(s) [ext] + S-glutathionyl-2-4-dinitrobenzene(s) [ext]. Resistance-Nodulation-Cell Division (RND) TCDB:2.A.60.1.5, no gene assigned.
- leukotriene-b4(s) [ext] + HCO3-(c) [cyto] + S-glutathionyl-ethacrynic-acid(c) [cyto] <-> leukotriene-b4(c) [cyto] + HCO3-(s) [ext] + S-glutathionyl-ethacrynic-acid(s) [ext]. Resistance-Nodulation-Cell Division (RND) TCDB:2.A.60.1.5, no gene assigned.
- leukotriene-e4(s) [ext] + HCO3-(c) [cyto] + glutathionyl-leuc4(c) [cyto] <-> leukotriene-e4(c) [cyto] + HCO3-(s) [ext] + glutathionyl-leuc4(s) [ext]. Resistance-Nodulation-Cell Division (RND) TCDB:2.A.60.1.5, no gene assigned.
- leukotriene-e4(s) [ext] + HCO3-(c) [cyto] + S-glutathionyl-2-4-dinitrobenzene(c) [cyto] <-> leukotriene-e4(c) [cyto] + HCO3-(s) [ext] + S-glutathionyl-2-4-dinitrobenzene(s) [ext]. Resistance-Nodulation-Cell Division (RND) TCDB:2.A.60.1.5, no gene assigned.
- leukotriene-e4(s) [ext] + HCO3-(c) [cyto] + S-glutathionyl-ethacrynic-acid(c) [cyto] <-> leukotriene-e4(c) [cyto] + HCO3-(s) [ext] + S-glutathionyl-ethacrynic-acid(s) [ext]. Resistance-Nodulation-Cell Division (RND) TCDB:2.A.60.1.5, no gene assigned.
- leukotriene-f4(s) [ext] + HCO3-(c) [cyto] + glutathionyl-leuc4(c) [cyto] <-> leukotriene-f4(c) [cyto] + HCO3-(s) [ext] + glutathionyl-leuc4(s) [ext]. Resistance-Nodulation-Cell Division (RND) TCDB:2.A.60.1.5, no gene assigned.
- leukotriene-f4(s) [ext] + HCO3-(c) [cyto] + S-glutathionyl-2-4-dinitrobenzene(c) [cyto] <-> leukotriene-f4(c) [cyto] + HCO3-(s) [ext] + S-glutathionyl-2-4-dinitrobenzene(s) [ext]. Resistance-Nodulation-Cell Division (RND) TCDB:2.A.60.1.5, no gene assigned.
- leukotriene-f4(s) [ext] + HCO3-(c) [cyto] + S-glutathionyl-ethacrynic-acid(c) [cyto] <-> leukotriene-f4(c) [cyto] + HCO3-(s) [ext] + S-glutathionyl-ethacrynic-acid(s) [ext]. Resistance-Nodulation-Cell Division (RND) TCDB:2.A.60.1.5, no gene assigned.
- Bilirubin-monoglucuronoside(s) [ext] + HCO3-(c) [cyto] + glutathionyl-leuc4(c) [cyto] <-> Bilirubin-monoglucuronoside(c) [cyto] + HCO3-(s) [ext] + glutathionyl-leuc4(s) [ext]. Resistance-Nodulation-Cell Division (RND) TCDB:2.A.60.1.5, no gene assigned.
- Bilirubin-monoglucuronoside(s) [ext] + HCO3-(c) [cyto] + S-glutathionyl-2-4-dinitrobenzene(c) [cyto] <-> Bilirubin-monoglucuronoside(c) [cyto] + HCO3-(s) [ext] + S-glutathionyl-2-4-dinitrobenzene(s) [ext]. Resistance-Nodulation-Cell Division (RND) TCDB:2.A.60.1.5, no gene assigned.
- Bilirubin-monoglucuronoside(s) [ext] + HCO3-(c) [cyto] + S-glutathionyl-ethacrynic-acid(c) [cyto] <-> Bilirubin-monoglucuronoside(c) [cyto] + HCO3-(s) [ext] + S-glutathionyl-ethacrynic-acid(s) [ext]. Resistance-Nodulation-Cell Division (RND) TCDB:2.A.60.1.5, no gene assigned.
- prostaglandin-a1(s) [ext] + HCO3-(c) [cyto] + glutathionyl-leuc4(c) [cyto] <-> prostaglandin-a1(c) [cyto] + HCO3-(s) [ext] + glutathionyl-leuc4(s) [ext]. Resistance-Nodulation-Cell Division (RND) TCDB:2.A.60.1.5, no gene assigned.
- prostaglandin-a1(s) [ext] + HCO3-(c) [cyto] + S-glutathionyl-2-4-dinitrobenzene(c) [cyto] <-> prostaglandin-a1(c) [cyto] + HCO3-(s) [ext] + S-glutathionyl-2-4-dinitrobenzene(s) [ext]. Resistance-Nodulation-Cell Division (RND) TCDB:2.A.60.1.5, no gene assigned.
- prostaglandin-a1(s) [ext] + HCO3-(c) [cyto] + S-glutathionyl-ethacrynic-acid(c) [cyto] <-> prostaglandin-a1(c) [cyto] + HCO3-(s) [ext] + S-glutathionyl-ethacrynic-acid(s) [ext]. Resistance-Nodulation-Cell Division (RND) TCDB:2.A.60.1.5, no gene assigned.
- prostaglandin-a2(s) [ext] + HCO3-(c) [cyto] + glutathionyl-leuc4(c) [cyto] <-> prostaglandin-a2(c) [cyto] + HCO3-(s) [ext] + glutathionyl-leuc4(s) [ext]. Resistance-Nodulation-Cell Division (RND) TCDB:2.A.60.1.5, no gene assigned.
- prostaglandin-a2(s) [ext] + HCO3-(c) [cyto] + S-glutathionyl-2-4-dinitrobenzene(c) [cyto] <-> prostaglandin-a2(c) [cyto] + HCO3-(s) [ext] + S-glutathionyl-2-4-dinitrobenzene(s) [ext]. Resistance-Nodulation-Cell Division (RND) TCDB:2.A.60.1.5, no gene assigned.
- prostaglandin-a2(s) [ext] + HCO3-(c) [cyto] + S-glutathionyl-ethacrynic-acid(c) [cyto] <-> prostaglandin-a2(c) [cyto] + HCO3-(s) [ext] + S-glutathionyl-ethacrynic-acid(s) [ext]. Resistance-Nodulation-Cell Division (RND) TCDB:2.A.60.1.5, no gene assigned.
- prostaglandin-b1(s) [ext] + HCO3-(c) [cyto] + glutathionyl-leuc4(c) [cyto] <-> prostaglandin-b1(c) [cyto] + HCO3-(s) [ext] + glutathionyl-leuc4(s) [ext]. Resistance-Nodulation-Cell Division (RND) TCDB:2.A.60.1.5, no gene assigned.